One subsystem of Result_M_barkeri_iMG746 (ankueken/SCC), a genome-scale metabolic model of an organism or community that the file does not name: 48 reactions and 30 genes.

reaction | equation | compartment | EC | gene rule | PMID
acetyl CoA C acetyltransferase | 2 Acetyl-CoA => Acetoacetyl-CoA + Coenzyme-A | cytosol | - | Mbar_A0550 | -
Hydroxymethylglutaryl CoA synthase ir | Acetoacetyl-CoA + Acetyl-CoA + H2O => Coenzyme-A + H + Hydroxymethylglutaryl-CoA | cytosol | - | Mbar_A0551 | -
Hydroxymethylglutaryl CoA reductase ir | 2 H + Hydroxymethylglutaryl-CoA + 2 Nicotinamide-adenine-dinucleotide-phosphate-reduced => Coenzyme-A + R-Mevalonate + 2 Nicotinamide-adenine-dinucleotide-phosphate | cytosol | - | Mbar_A1972 | -
mevalonate kinase atp | ATP + R-Mevalonate => R-5-Phosphomevalonate + ADP + H | cytosol | 2.7.1.36 | Mbar_A1421 | -
Phosphomevalonate decarboxylase | R-5-Phosphomevalonate + H => CO2 + H2O + Isopentenyl Phosphate | cytosol | - | Mbar_A1422 | -
Isopentenyl kinase | ATP + Isopentenyl Phosphate => ADP + Isopentenyl-diphosphate | cytosol | - | Mbar_A1420 | -
dimethylallyltranstransferase | Dimethylallyl-diphosphate + Isopentenyl-diphosphate => Geranyl-diphosphate + Diphosphate | cytosol | 2.5.1.1 | Mbar_A1417 | -
geranyltranstransferase | Geranyl-diphosphate + Isopentenyl-diphosphate => Farnesyl-diphosphate + Diphosphate | cytosol | 2.5.1.10 | Mbar_A0263 or Mbar_A1074 or Mbar_A1417 or Mbar_A2346 | -
farnesyltranstransferase | Farnesyl-diphosphate + Isopentenyl-diphosphate => Geranylgeranyl-diphosphate + Diphosphate | cytosol | 2.5.1.29 | Mbar_A0263 or Mbar_A1074 or Mbar_A2346 | -
digeranylgeranylglyceryl phosphate synthase | Geranylgeranyl-diphosphate + S-3-O-geranylgeranylglyceryl-phosphate => digeranylgeranylglyceryl-phosphate + Diphosphate | cytosol | - | Mbar_A1863 | -
CDP 2 3 di O geranylgeranyl sn glycerol synthase | CTP + digeranylgeranylglyceryl-phosphate + H => CDP-2-3-digeranylgeranyl-sn-glycerol + Diphosphate | cytosol | - | Mbar_A1936 | -
CDP alcohol phosphatidyltransferase glycerol 1 phosphate | CDP-2-3-digeranylgeranyl-sn-glycerol + Glycerol-1-phosphate => CMP + 2-3-di-O-geranyl-sn-glycerol-1-phospho-3-sn-glycerol-phosphate + H | cytosol | - | Mbar_A1250 | -
digeranyl sn glycerol 1 phospho 3 sn glycerol phosphatase | 2-3-di-O-geranyl-sn-glycerol-1-phospho-3-sn-glycerol-phosphate + H2O => 2-3-di-O-geranyl-sn-glycerol-1-phospho-3-sn-glycerol + Phosphate | cytosol | - | Mbar_A3582 | -
archaetidylglycerol hydrogenase | 2-3-di-O-geranyl-sn-glycerol-1-phospho-3-sn-glycerol + 8 H + 8 Nicotinamide-adenine-dinucleotide-phosphate-reduced => 2-3-di-O-phytanyl-sn-glycerol-1-phospho-3-sn-glycerol + 8 Nicotinamide-adenine-dinucleotide-phosphate | cytosol | - | Mbar_A1602 or Mbar_A1603 or Mbar_A1604 | -
CDP 2 3 di O geranylgeranyl sn glyceroserine O archaetidyltransferase | CDP-2-3-digeranylgeranyl-sn-glycerol + L-Serine => CMP + 2-3-di-O-geranylgeranyl-sn-glyceroserine + H | cytosol | - | Mbar_A0874 | -
archaetidylserine hydrogenase | 2-3-di-O-geranylgeranyl-sn-glyceroserine + 8 H + 8 Nicotinamide-adenine-dinucleotide-phosphate-reduced => 2-3-O-phytanyl-sn-glycero-1-phosphoserine + 8 Nicotinamide-adenine-dinucleotide-phosphate | cytosol | - | Mbar_A1602 or Mbar_A1603 or Mbar_A1604 | -
archaetidylserine decarboxylase | 2-3-O-phytanyl-sn-glycero-1-phosphoserine + H => CO2 + 2-3-O-phytanyl-sn-glycero-1-phosphoethanolamine | cytosol | - | Mbar_A0875 | -
CDP digeranyl sn glycero myo inositol 3 phosphatidyltransferase | CDP-2-3-digeranylgeranyl-sn-glycerol + myo-Inositol => CMP + 2-3-di-O-geranyl-sn-glycero-1-phospho-myo-inositol + H | cytosol | - | Mbar_A1498 | -
archaetidylinositol hydrogenase | 2-3-di-O-geranyl-sn-glycero-1-phospho-myo-inositol + 8 H + 8 Nicotinamide-adenine-dinucleotide-phosphate-reduced => 2-3-O-phytanyl-sn-glycero-1-phospho-myo-inositol + 8 Nicotinamide-adenine-dinucleotide-phosphate | cytosol | - | Mbar_A1602 or Mbar_A1603 or Mbar_A1604 | -
archaeatidylinositol N acetylglucosaminyltransferase | 2-3-O-phytanyl-sn-glycero-1-phospho-myo-inositol + UDP-N-acetyl-D-glucosamine => N-Acetyl-D-glucosaminyl-archaetidylinositol + H + UDP | cytosol | - | Mbar_A1731 | -
N acetylglucosaminylarchaeatidylinositol deacetylase | N-Acetyl-D-glucosaminyl-archaetidylinositol + H2O => Acetate + glucosaminyl-archaetidyl-myo-inositol | cytosol | - | Mbar_A0408 | -
geranylgeranylglyceryl phosphate synthase | Geranylgeranyl-diphosphate + Glycerol-1-phosphate => S-3-O-geranylgeranylglyceryl-phosphate + Diphosphate | cytosol | - | Mbar_A0675 | -
2 O 3 hydroxy geranyl 3 O geranyl sn glycerol synthase | 3-hydroxy-geranylgeranyl-diphosphate + S-3-O-geranylgeranylglyceryl-phosphate => 2-O-3-hydroxy-geranyl-3-O-geranyl-sn-glycerol + Diphosphate | cytosol | - | Mbar_A1863 | -
CDP 2 O 3 hydroxy geranyl 3 O geranyl sn glycerol synthase | 2-O-3-hydroxy-geranyl-3-O-geranyl-sn-glycerol + CTP + H => CDP-2-O-3-hydroxy-geranyl-3-O-geranyl-sn-glycerol + Diphosphate | cytosol | - | Mbar_A1936 | -
CDP alcohol phosphatidyltransferase glycerol 1 phosphate  hydroxy | CDP-2-O-3-hydroxy-geranyl-3-O-geranyl-sn-glycerol + Glycerol-1-phosphate => 2-O-3-hydroxy-geranyl-3-O-geranyl-sn-glycerol-1-phospho-3-sn-glycerol-phosphate + CMP + H | cytosol | - | Mbar_A1250 | -
digeranyl sn glycerol 1 phospho 3 sn glycerol phosphatase hydroxy | 2-O-3-hydroxy-geranyl-3-O-geranyl-sn-glycerol-1-phospho-3-sn-glycerol-phosphate + H2O => 2-O-3-hydroxy-geranyl-3-O-geranyl-sn-glycerol-1-phospho-3-sn-glycerol + Phosphate | cytosol | - | Mbar_A3582 | -
hydroxyarchaetidylglycerol hydrogenase | 2-O-3-hydroxy-geranyl-3-O-geranyl-sn-glycerol-1-phospho-3-sn-glycerol + 7 H + 7 Nicotinamide-adenine-dinucleotide-phosphate-reduced => 2-O-3-hydroxy-phytanyl-3-O-phytanyl-sn-glycerol-1-phospho-3-sn-glycerol + 7 Nicotinamide-adenine-dinucleotide-phosphate | cytosol | - | Mbar_A1602 or Mbar_A1603 or Mbar_A1604 | -
CDP 2 O 3 hydroxy geranyl 3 O geranyl sn glyceroserine O archaetidyltransferase | CDP-2-O-3-hydroxy-geranyl-3-O-geranyl-sn-glycerol + L-Serine => 2-O-3-hydroxy-geranyl-3-O-geranyl-sn-glyceroserine + CMP + H | cytosol | - | Mbar_A0874 | -
hydroxyarchaetidylserine hydrogenase | 2-O-3-hydroxy-geranyl-3-O-geranyl-sn-glyceroserine + 7 H + 7 Nicotinamide-adenine-dinucleotide-phosphate-reduced => 2-O-3-hydroxy-phytanyl-3-O-phytanyl-sn-glycero-l-phosphoserine + 7 Nicotinamide-adenine-dinucleotide-phosphate | cytosol | - | Mbar_A1602 or Mbar_A1603 or Mbar_A1604 | -
hydroxyarchaetidylserine decarboxylase | 2-O-3-hydroxy-phytanyl-3-O-phytanyl-sn-glycero-l-phosphoserine + H => 2-O-3-hydroxy-phytanyl-3-O-phytanyl-sn-glycero-l-phosphoethanolamine + CO2 | cytosol | - | Mbar_A0875 | -
CDP digeranyl sn glycero myo inositol 3 phosphatidyltransferase 3 hydroxy | CDP-2-O-3-hydroxy-geranyl-3-O-geranyl-sn-glycerol + myo-Inositol => 2-O-3-hydroxy-geranyl-3-O-geranyl-sn-glycero-1-phospho-myo-inositol + CMP + H | cytosol | - | Mbar_A1498 | -
hydroxyarchaetidylinositol hydrogenase | 2-O-3-hydroxy-geranyl-3-O-geranyl-sn-glycero-1-phospho-myo-inositol + 7 H + 7 Nicotinamide-adenine-dinucleotide-phosphate-reduced => 2-O-3-hydroxyl-phytanyl-3-O-phytanyl-sn-glycero-1-phospho-myo-inositol + 7 Nicotinamide-adenine-dinucleotide-phosphate | cytosol | - | Mbar_A1602 or Mbar_A1603 or Mbar_A1604 | -
dimethylallyltranstransferase 3 hydroxy | Isopentenyl-diphosphate + methyl-3-hydroxyl-diphosphate => 3-hydroxy-geranyl-diphsophate + Diphosphate | cytosol | - | Mbar_A1417 | -
geranyltranstransferase 3 hydroxy | 3-hydroxy-geranyl-diphsophate + Isopentenyl-diphosphate => 3-hydroxy-farnesyl-diphosphate + Diphosphate | cytosol | - | Mbar_A0263 or Mbar_A1074 or Mbar_A1417 or Mbar_A2346 | -
farnesyltranstransferase 3 hyroxy | 3-hydroxy-farnesyl-diphosphate + Isopentenyl-diphosphate => 3-hydroxy-geranylgeranyl-diphosphate + Diphosphate | cytosol | - | Mbar_A0263 or Mbar_A1074 or Mbar_A2346 | -
Isopentenyl diphosphate hydrolase | H2O + Isopentenyl-diphosphate => methyl-3-hydroxyl-diphosphate | cytosol | - | - | -
Isopentenyl diphosphate hydrolase | methyl-3-hydroxyl-diphosphate => H2O + Isopentenyl-diphosphate | cytosol | - | - | -
galactan synthase UDPGla | UDPgalactose => H + UDP + galactan | cytosol | - | - | -
polyglucuronic acid synthase UDPGlcur | UDP-D-glucuronate => UDP + Poly-glucuronic acid | cytosol | - | - | -
glucosamine 1 phosphate N acetyltransferase | Acetyl-CoA + D-Glucosamine-1-phosphate => N-Acetyl-D-glucosamine-1-phosphate + Coenzyme-A + H | cytosol | 2.3.1.157, 2.3.1.4 | Mbar_A2020 or Mbar_A2023 | -
UDP N acetylglucosamine diphosphorylase | N-Acetyl-D-glucosamine-1-phosphate + H + UTP => Diphosphate + UDP-N-acetyl-D-glucosamine | cytosol | 2.7.7.23 | Mbar_A2020 or Mbar_A2023 | -
UDP-N-acetylglucosamine 4-epimerase | UDP-N-acetyl-D-glucosamine => UDP-N-acetylglucosamine | cytosol | 5.1.3.2, 5.1.3.7 | Mbar_A0021 or Mbar_A0036 or Mbar_A1122 | -
UDP-N-acetylglucosamine 4-epimerase | UDP-N-acetylglucosamine => UDP-N-acetyl-D-glucosamine | cytosol | 5.1.3.2, 5.1.3.7 | Mbar_A0021 or Mbar_A0036 or Mbar_A1122 | -
polyaceyl-D-galactosamine synthase UDPAcgal | UDP-N-acetylglucosamine => H + UDP + Poly-aceyl-D-galactosamine | cytosol | - | - | -
glycerol 1 phosphate dehydrogenase NAD | Dihydroxyacetone-phosphate + H + Nicotinamide-adenine-dinucleotide-reduced => Glycerol-1-phosphate + Nicotinamide-adenine-dinucleotide | cytosol | - | Mbar_A0291 | -
glycerol 1 phosphate dehydrogenase NAD | Glycerol-1-phosphate + Nicotinamide-adenine-dinucleotide => Dihydroxyacetone-phosphate + H + Nicotinamide-adenine-dinucleotide-reduced | cytosol | - | Mbar_A0291 | -
phosphoglucosamine mutase | D-Glucosamine-1-phosphate => D-Glucosamine-6-phosphate | cytosol | 5.4.2.10 | Mbar_A2021 | -
phosphoglucosamine mutase | D-Glucosamine-6-phosphate => D-Glucosamine-1-phosphate | cytosol | 5.4.2.10 | Mbar_A2021 | -

Genes: Mbar_A0550, Mbar_A1731, Mbar_A0408, Mbar_A0875, Mbar_A1602, Mbar_A1603, Mbar_A1604, Mbar_A1250, Mbar_A1936, Mbar_A0874, Mbar_A1498, Mbar_A1863, Mbar_A3582, Mbar_A1417, Mbar_A0263, Mbar_A1074, Mbar_A2346, Mbar_A2020, Mbar_A2023, Mbar_A0291, Mbar_A0675, Mbar_A1972, Mbar_A0551, Mbar_A1421, Mbar_A2021, Mbar_A1422, Mbar_A1420, Mbar_A0021, Mbar_A0036, Mbar_A1122

Subsystem: Lipid Cell Wall Metabolism